S-adenosyl-L-methionine cycle II in an organism or community that the file does not name
Subsystem of akk_GCF_018847015.1 (Zhangjyfree/fast-mic-manuscript), a genome-scale metabolic model of an organism or community that the file does not name. It holds 6 reactions and 3 genes.

1. S-Adenosyl-L-homocysteine hydrolase, EC 3.13.2.1
   H2O + S-Adenosyl-homocysteine <-> Homocysteine + Adenosine  (cytosol)
   Genes: NZ_CP072018_1_1241
   KEGG R00192; MetaNetX MNXR95492

2. 5-Methyltetrahydropteroyltri-L-glutamate:L-homocysteine S-methyltransferase, EC 2.1.1.14
   Homocysteine + 5-Methyltetrahydropteroyltri-L-glutamate -> L-Methionine + Tetrahydropteroyltri-L-glutamate  (cytosol)
   KEGG R04405; MetaNetX MNXR101555

3. ATP:L-methionine S-adenosyltransferase, EC 2.5.1.6
   H2O + ATP + L-Methionine -> PPi + Phosphate + H+ + S-Adenosyl-L-methionine  (cytosol)
   Genes: NZ_CP072018_1_1240
   KEGG R00177; MetaNetX MNXR101407

4. 5-methyltetrahydropteroyltri-L-glutamate:L-selenohomocysteine Se-methyltransferase, EC 2.1.1.13
   5-Methyltetrahydropteroyltri-L-glutamate + Selenohomocysteine <-> Tetrahydropteroyltri-L-glutamate + Selenomethionine  (cytosol)
   Genes: NZ_CP072018_1_2357

5. ATP:L-selenomethione S-adenosyltransferase, EC 2.5.1.6
   H2O + ATP + Selenomethionine -> PPi + Phosphate + H+ + Se-Adenosylselenomethionine  (cytosol)
   Genes: NZ_CP072018_1_1240
   KEGG R04771; MetaNetX MNXR104321

6. Se-Adenosylselenohomocysteine hydrolase, EC 3.13.2.1
   H2O + Se-Adenosylselenohomocysteine <-> Adenosine + Selenohomocysteine  (cytosol)
   Genes: NZ_CP072018_1_1241
   KEGG R04936; MetaNetX MNXR109233